One subsystem of AGORA2 Streptococcus mutans SF12, a genome-scale metabolic model of Streptococcus mutans SF12, version 2.01: 15 reactions and 17 genes.

- 5-amino-1-(5-phospho-D-ribosyl)imidazole-4-carboxylate + H+ => 5-amino-1-(5-phospho-D-ribosyl)imidazole + CO2 in the cytosol. 5aizc decarboxylase (EC 4.1.1.21), encoded by (SMU105_RS05790 and SMU105_RS05795) or SMU105_RS05795 or SMU105_RS05790.
- 5-Hydroxyisourate + H2O <=> 5-Hydroxy-2-oxo-4-ureido-2,5-dihydro-1H-imidazole-5-carboxylate + H+ in the cytosol. 5-Hydroxyisourate amidohydrolase, encoded by WP_002263270.1 or SMU105_RS02320.
- Adenosine + H2O + H+ => Inosine + Ammonium in the cytosol. Adenosine Deaminase (EC 3.5.4.4), encoded by WP_002265184.1 or SMU105_RS00670.
- Inosine + phosphate <=> Hypoxanthine + alpha-D-Ribose 1-phosphate in the cytosol. Purine-Nucleoside Phosphorylase (Inosine) (EC 2.4.2.1, 2.4.2.15), encoded by (SMU105_RS01440 or SMU105_RS01430) or (WP_002265629.1 or WP_002265569.1 or deoD [WP_002263215.1]).
- Deoxyinosine + phosphate <=> 2-Deoxy-D-ribose 1-phosphate + Hypoxanthine in the cytosol. Purine-Nucleoside Phosphorylase (Deoxyinosine) (EC 2.4.2.1, 2.4.2.4), encoded by (SMU105_RS01430 or SMU105_RS01440) or (WP_002265629.1 or deoD [WP_002263215.1] or WP_002265569.1).
- 2-deoxyadenosine + phosphate <=> 2-Deoxy-D-ribose 1-phosphate + Adenine in the cytosol. Purine-Nucleoside Phosphorylase (Deoxyadenosine) (EC 2.4.2.1), encoded by (SMU105_RS01440 or SMU105_RS01430) or (deoD [WP_002263215.1] or WP_002265569.1 or WP_002265629.1).
- Deoxyguanosine + phosphate <=> 2-Deoxy-D-ribose 1-phosphate + Guanine in the cytosol. Purine-Nucleoside Phosphorylase (Deoxyguanosine) (EC 2.4.2.1, 2.4.2.4), encoded by (SMU105_RS01440 or SMU105_RS01430) or (WP_002265569.1 or deoD [WP_002263215.1] or WP_002265629.1).
- Guanine + H2O + H+ => Ammonium + Xanthine in the cytosol. Guanine Deaminase (EC 3.5.4.3), encoded by WP_002265184.1 or SMU105_RS00670.
- H2O + Xanthine <=> 5-Ureido-4-imidazole carboxylate + H+ in the cytosol. Xanthine hydrolysis, encoded by SMU105_RS02300.
- Diphosphate + Xanthosine 5-phosphate <=> 5-Phospho-alpha-D-ribose 1-diphosphate + Xanthine in the cytosol. Xanthine phosphoribosyltransferase, reversible (EC 2.4.2.22, 2.4.2.8), encoded by hpt [WP_002262637.1] or SMU105_RS03570.
- Guanosine + phosphate <=> Guanine + alpha-D-Ribose 1-phosphate in the cytosol. Purine-Nucleoside Phosphorylase (Guanosine) (EC 2.4.2.1, 2.4.2.15), encoded by (SMU105_RS01440 or SMU105_RS01430) or (WP_002265629.1 or WP_002265569.1 or deoD [WP_002263215.1]).
- Nebularine + phosphate <=> Purine + alpha-D-Ribose 1-phosphate in the cytosol. Purine nucleoside:orthophosphate ribosyltransferase, encoded by deoD [WP_002263215.1] or WP_002265569.1 or WP_002265629.1.
- phosphate + Urate-3-ribonucleoside <=> alpha-D-Ribose 1-phosphate + Urate in the cytosol. Urate-3-ribonucleoside:orthophosphate D-ribosyltransferase, encoded by WP_002268042.1 or SMU105_RS04300.
- N-Formimidoylglycine <=> 4-Imidazolone + H2O + H+ in the cytosol. N-Formiminoglycine hydroxylase, encoded by SMU105_RS02300.
- H2O + IMP => Inosine + phosphate in the cytosol. 5-Nucleotidase (IMP) (EC 3.1.3.5, 3.1.3.99), encoded by SMU105_RS02325.

Subsystem: Purine catabolism